A KEGG organism pathway
Organism: Mycobacterium tuberculosis 7199-99 (Prokaryotes > Bacteria > Actinomycetota > Mycobacterium)
Genes are placed on KEGG's reference pathway by orthology. The organism may not use every step.
Only part of this genome's gene assignments is listed here.

## Reaction sequence 1
(1) beta-D-Glucose 6-phosphate => D-Glucono-1,5-lactone 6-phosphate. beta-D-Glucose 6-phosphate + NADP+ <=> D-Glucono-1,5-lactone 6-phosphate + NADPH + H+ (R02736, EC 1.1.1.363, 1.1.1.49). Catalysed by glucose-6-phosphate 1-dehydrogenase: MT7199_1149, MT7199_1478. Alternatively: beta-D-Glucose 6-phosphate + NAD+ <=> D-Glucono-1,5-lactone 6-phosphate + NADH + H+ (R10907, EC 1.1.1.363). Catalysed by glucose-6-phosphate 1-dehydrogenase: MT7199_1149, MT7199_1478.
(2) D-Glucono-1,5-lactone 6-phosphate => 6-Phospho-D-gluconate. D-Glucono-1,5-lactone 6-phosphate + H2O <=> 6-Phospho-D-gluconate (R02035, EC 3.1.1.31). Catalysed by 6-phosphogluconolactonase: MT7199_1476.
(3) 6-Phospho-D-gluconate => D-Ribulose 5-phosphate. 6-Phospho-D-gluconate + NADP+ <=> D-Ribulose 5-phosphate + CO2 + NADPH + H+ (R01528, EC 1.1.1.44). Catalysed by 6-phosphogluconate dehydrogenase: MT7199_1150, gnd1 (MT7199_1870). Alternatively: 6-Phospho-D-gluconate + NAD+ <=> D-Ribulose 5-phosphate + CO2 + NADH + H+ (R10221, EC 1.1.1.343). Catalysed by 6-phosphogluconate dehydrogenase: MT7199_1150, gnd1.
(4) D-Ribulose 5-phosphate <=> D-Xylulose 5-phosphate (R01529, EC 5.1.3.1). Catalysed by ribulose-phosphate 3-epimerase: rpe (MT7199_1439).
(5) From the product of step 3: D-Ribulose 5-phosphate <=> D-Ribose 5-phosphate. D-Ribose 5-phosphate <=> D-Ribulose 5-phosphate (R01056, EC 5.3.1.6). Catalysed by ribose 5-phosphate isomerase B: MT7199_2498.
(6) D-Ribose 5-phosphate + D-Xylulose 5-phosphate <=> Sedoheptulose 7-phosphate + D-Glyceraldehyde 3-phosphate. Sedoheptulose 7-phosphate + D-Glyceraldehyde 3-phosphate <=> D-Ribose 5-phosphate + D-Xylulose 5-phosphate (R01641, EC 2.2.1.1). Catalysed by transketolase: tkt (MT7199_1480).
(7) Sedoheptulose 7-phosphate + D-Glyceraldehyde 3-phosphate <=> D-Erythrose 4-phosphate + D-Fructose 6-phosphate (R08575, EC 2.2.1.2). Catalysed by transaldolase: MT7199_1479.
(8) D-Erythrose 4-phosphate + D-Xylulose 5-phosphate <=> D-Fructose 6-phosphate + D-Glyceraldehyde 3-phosphate. D-Fructose 6-phosphate + D-Glyceraldehyde 3-phosphate <=> D-Erythrose 4-phosphate + D-Xylulose 5-phosphate (R01067, EC 2.2.1.1). Catalysed by transketolase: tkt.
(9) D-Fructose 6-phosphate <=> alpha-D-Glucose 6-phosphate. alpha-D-Glucose 6-phosphate <=> D-Fructose 6-phosphate (R13199, EC 5.3.1.9). Catalysed by glucose-6-phosphate isomerase: MT7199_0965.
(10) alpha-D-Glucose 6-phosphate <=> beta-D-Glucose 6-phosphate (R02739, EC 5.3.1.9). Catalysed by glucose-6-phosphate isomerase: MT7199_0965.

## Reaction sequence 2
(1) alpha-D-Glucose => alpha-D-Glucose 6-phosphate. ATP + alpha-D-Glucose <=> ADP + alpha-D-Glucose 6-phosphate (R01786, EC 2.7.1.2). Catalysed by glucokinase: MT7199_0668. Alternatively: Polyphosphate + alpha-D-Glucose <=> Polyphosphate + alpha-D-Glucose 6-phosphate (R02189, EC 2.7.1.63). Catalysed by polyphosphate glucokinase: MT7199_2734.
(2) alpha-D-Glucose 6-phosphate <=> D-Fructose 6-phosphate. Reaction R13199 (MT7199_0965), as in step 9 of reaction sequence 1.
(3) D-Fructose 6-phosphate => D-Fructose 1,6-bisphosphate. ATP + D-Fructose 6-phosphate <=> ADP + D-Fructose 1,6-bisphosphate (R00756, EC 2.7.1.11). Catalysed by 6-phosphofructokinase 2: MT7199_2061; ATP-dependent phosphofructokinase / diphosphate-dependent phosphofructokinase: MT7199_3047.
(4) D-Fructose 1,6-bisphosphate <=> Glycerone phosphate + D-Glyceraldehyde 3-phosphate (R01068, EC 4.1.2.13). Catalysed by fructose-bisphosphate aldolase, class II: MT7199_0369.
(5) Glycerone phosphate <=> D-Glyceraldehyde 3-phosphate. D-Glyceraldehyde 3-phosphate <=> Glycerone phosphate (R01015, EC 5.3.1.1). Catalysed by triosephosphate isomerase (TIM): MT7199_1469.
(6) D-Glyceraldehyde 3-phosphate <=> 3-Phospho-D-glyceroyl phosphate. D-Glyceraldehyde 3-phosphate + Orthophosphate + NAD+ <=> 3-Phospho-D-glyceroyl phosphate + NADH + H+ (R01061, EC 1.2.1.12). Catalysed by glyceraldehyde 3-phosphate dehydrogenase (phosphorylating): MT7199_1467.
(7) 3-Phospho-D-glyceroyl phosphate <=> 3-Phospho-D-glycerate. ATP + 3-Phospho-D-glycerate <=> ADP + 3-Phospho-D-glyceroyl phosphate (R01512, EC 2.7.2.3). Catalysed by phosphoglycerate kinase: MT7199_1468.
(8) 3-Phospho-D-glycerate <=> 2-Phospho-D-glycerate. 2-Phospho-D-glycerate <=> 3-Phospho-D-glycerate (R01518, EC 5.4.2.11). Catalysed by 2,3-bisphosphoglycerate-dependent phosphoglycerate mutase: MT7199_0499.
(9) 2-Phospho-D-glycerate <=> Phosphoenolpyruvate. 2-Phospho-D-glycerate <=> Phosphoenolpyruvate + H2O (R00658, EC 4.2.1.11). Catalysed by enolase 1/2/3: MT7199_1047.
(10) Phosphoenolpyruvate => Pyruvate. ATP + Pyruvate <=> ADP + Phosphoenolpyruvate (R00200, EC 2.7.1.40). Catalysed by pyruvate kinase: MT7199_1637.

## Reaction sequence 3
(1) Acetyl-CoA + Oxaloacetate <=> Citrate. Citrate + CoA <=> Acetyl-CoA + H2O + Oxaloacetate (R00351, EC 2.3.3.1, 2.3.3.5). Catalysed by citrate synthase: MT7199_0908, MT7199_0915, prpC (MT7199_1159).
(2) Citrate => Isocitrate. Citrate <=> cis-Aconitate + H2O (R01325, EC 4.2.1.3). Catalysed by aconitate hydratase: MT7199_1507. Then: Isocitrate <=> cis-Aconitate + H2O (R01900, EC 4.2.1.3). Catalysed by aconitate hydratase: MT7199_1507. Alternatively: Citrate <=> Isocitrate (R01324, EC 4.2.1.3). Catalysed by aconitate hydratase: MT7199_1507.
(3) Isocitrate => 2-Oxoglutarate. Isocitrate + NADP+ <=> Oxalosuccinate + NADPH + H+ (R01899, EC 1.1.1.42). Catalysed by isocitrate dehydrogenase: MT7199_0067, MT7199_3386. Then: Oxalosuccinate <=> 2-Oxoglutarate + CO2 (R00268, EC 1.1.1.42). Catalysed by isocitrate dehydrogenase: MT7199_0067, MT7199_3386. Alternatively: Isocitrate + NADP+ <=> 2-Oxoglutarate + CO2 + NADPH + H+ (R00267, EC 1.1.1.42). Catalysed by isocitrate dehydrogenase: MT7199_0067, MT7199_3386.
(4) 2-Oxoglutarate + Enzyme N6-(lipoyl)lysine => [Dihydrolipoyllysine-residue succinyltransferase] S-succinyldihydrolipoyllysine. 2-Oxoglutarate + Thiamin diphosphate <=> 3-Carboxy-1-hydroxypropyl-ThPP + CO2 (R00621, EC 1.2.4.2). Catalysed by multifunctional 2-oxoglutarate metabolism enzyme: MT7199_1277. Then: 3-Carboxy-1-hydroxypropyl-ThPP + Enzyme N6-(lipoyl)lysine <=> [Dihydrolipoyllysine-residue succinyltransferase] S-succinyldihydrolipoyllysine + Thiamin diphosphate (R03316, EC 1.2.4.2). Catalysed by multifunctional 2-oxoglutarate metabolism enzyme: MT7199_1277. Alternatively: 2-Oxoglutarate + Enzyme N6-(lipoyl)lysine <=> [Dihydrolipoyllysine-residue succinyltransferase] S-succinyldihydrolipoyllysine + CO2 (R01700, EC 1.2.4.2). Catalysed by multifunctional 2-oxoglutarate metabolism enzyme: MT7199_1277.
(5) [Dihydrolipoyllysine-residue succinyltransferase] S-succinyldihydrolipoyllysine => Succinyl-CoA + Enzyme N6-(dihydrolipoyl)lysine. Succinyl-CoA + Enzyme N6-(dihydrolipoyl)lysine <=> CoA + [Dihydrolipoyllysine-residue succinyltransferase] S-succinyldihydrolipoyllysine (R02570, EC 2.3.1.61). Catalysed by multifunctional 2-oxoglutarate metabolism enzyme: MT7199_1277.
(6) Enzyme N6-(dihydrolipoyl)lysine => Enzyme N6-(lipoyl)lysine. Enzyme N6-(dihydrolipoyl)lysine + NAD+ <=> Enzyme N6-(lipoyl)lysine + NADH + H+ (R07618, EC 1.8.1.4). Catalysed by dihydrolipoyl dehydrogenase: lpdC (MT7199_0471).
- Alternative to steps 4-5: 2-Oxoglutarate <=> Succinyl-CoA. 2 Reduced ferredoxin + Succinyl-CoA + CO2 + 2 H+ <=> 2 Oxidized ferredoxin + 2-Oxoglutarate + CoA (R01197, EC 1.2.7.11, 1.2.7.3). Catalysed by 2-oxoglutarate/2-oxoacid ferredoxin oxidoreductase subunit alpha: MT7199_2488; 2-oxoglutarate/2-oxoacid ferredoxin oxidoreductase subunit beta: MT7199_2487.
(7) Succinyl-CoA <=> Succinate. ATP + Succinate + CoA <=> ADP + Orthophosphate + Succinyl-CoA (R00405, EC 6.2.1.5). Catalysed by succinyl-CoA synthetase alpha subunit: sucD (MT7199_0971); succinyl-CoA synthetase beta subunit: MT7199_0970.
(8) Succinate <=> Fumarate. Quinone + Succinate <=> Hydroquinone + Fumarate (R02164, EC 1.3.5.1). Catalysed by succinate dehydrogenase flavoprotein subunit: MT7199_0253, MT7199_3361; succinate dehydrogenase iron-sulfur subunit: MT7199_0252, MT7199_3362; succinate dehydrogenase cytochrome b subunit: sdhC (MT7199_3359); succinate dehydrogenase membrane anchor subunit: MT7199_3360; succinate dehydrogenase flavoprotein subunit: MT7199_1588; succinate dehydrogenase iron-sulfur subunit: MT7199_1589; succinate dehydrogenase subunit C: MT7199_1590; succinate dehydrogenase subunit D: MT7199_1591.
(9) Fumarate <=> (S)-Malate. (S)-Malate <=> Fumarate + H2O (R01082, EC 4.2.1.2). Catalysed by fumarate hydratase, class II: MT7199_1125.
(10) (S)-Malate => Oxaloacetate. (S)-Malate + NAD+ <=> Oxaloacetate + NADH + H+ (R00342, EC 1.1.1.37). Catalysed by malate dehydrogenase: MT7199_1269. Alternatively: (S)-Malate + Quinone <=> Oxaloacetate + Hydroquinone (R00361, EC 1.1.5.4). Catalysed by malate dehydrogenase (quinone): mqo (MT7199_2884).

## Reaction sequence 4
(1) Acetyl-CoA + Oxaloacetate <=> Citrate. Reaction R00351 (MT7199_0908, MT7199_0915, prpC), as in step 1 of reaction sequence 3.
(2) Citrate => cis-Aconitate. Reaction R01325 (MT7199_1507), as in step 2 of reaction sequence 3.
(3) cis-Aconitate => Isocitrate. Reaction R01900 (MT7199_1507), as in step 2 of reaction sequence 3.
(4) Isocitrate => Glyoxylate. Isocitrate <=> Succinate + Glyoxylate (R00479, EC 4.1.3.1). Catalysed by isocitrate/methylisocitrate lyase: MT7199_0476, aceAb (MT7199_1942).
(5) Acetyl-CoA + Glyoxylate <=> (S)-Malate. (S)-Malate + CoA <=> Acetyl-CoA + H2O + Glyoxylate (R00472, EC 2.3.3.9). Catalysed by malate synthase: glcB (MT7199_1863).
(6) (S)-Malate <=> Oxaloacetate. Reaction R00342 (MT7199_1269), as in step 10 of reaction sequence 3.

## Reaction sequence 5
(1) Glycine + Lipoylprotein <=> [Protein]-S8-aminomethyldihydrolipoyllysine + CO2 (R03425, EC 1.4.4.2). Catalysed by glycine cleavage system P protein (glycine dehydrogenase): MT7199_1858.
(2) [Protein]-S8-aminomethyldihydrolipoyllysine + Tetrahydrofolate <=> Dihydrolipoylprotein + 5,10-Methylenetetrahydrofolate + Ammonia (R04125, EC 2.1.2.10). Catalysed by glycine cleavage system T protein (aminomethyltransferase): MT7199_2241.
(3) Dihydrolipoylprotein => Lipoylprotein. Dihydrolipoylprotein + NAD+ <=> Lipoylprotein + NADH + H+ (R03815, EC 1.8.1.4). Catalysed by dihydrolipoyl dehydrogenase: lpdC.
(4) From the substrate of step 2: Glycine + Tetrahydrofolate => Ammonia + 5,10-Methylenetetrahydrofolate. Glycine + Tetrahydrofolate + NAD+ <=> 5,10-Methylenetetrahydrofolate + Ammonia + CO2 + NADH + H+ (R01221, EC 1.4.1.27). Catalysed by glycine cleavage system P protein (glycine dehydrogenase): MT7199_1858; dihydrolipoyl dehydrogenase: lpdC; glycine cleavage system T protein (aminomethyltransferase): MT7199_2241; glycine cleavage system H protein: MT7199_1852.

## Reaction sequence 6
(1) 3-Phospho-D-glycerate => 3-Phosphonooxypyruvate. 3-Phospho-D-glycerate + NAD+ <=> 3-Phosphonooxypyruvate + NADH + H+ (R01513, EC 1.1.1.95). Catalysed by D-3-phosphoglycerate dehydrogenase / 2-oxoglutarate reductase: MT7199_0747, MT7199_3032.
(2) 3-Phosphonooxypyruvate => O-Phospho-L-serine. O-Phospho-L-serine + 2-Oxoglutarate <=> 3-Phosphonooxypyruvate + L-Glutamate (R04173, EC 2.6.1.52). Catalysed by phosphoserine aminotransferase: MT7199_0903.
(3) O-Phospho-L-serine => L-Serine. O-Phospho-L-serine + H2O <=> L-Serine + Orthophosphate (R00582, EC 3.1.3.3). Catalysed by phosphoserine phosphatase: MT7199_3076.

## Reaction sequence 7
(1) Propanoyl-CoA => (S)-Methylmalonyl-CoA. ATP + Propanoyl-CoA + HCO3- <=> ADP + Orthophosphate + (S)-Methylmalonyl-CoA (R01859, EC 6.4.1.3). Catalysed by propionyl-CoA carboxylase alpha subunit: MT7199_0996; acetyl-CoA/propionyl-CoA/long-chain acyl-CoA carboxylase, biotin carboxylase, biotin carboxyl carrier protein: MT7199_3327; acetyl-CoA/propionyl-CoA carboxylase carboxyl transferase subunit: MT7199_2279; propionyl-CoA/long-chain acyl-CoA carboxylase carboxyl transferase subunit: accD5 (MT7199_3322); acyl-CoA carboxylase epsilon subunit: accE5 (MT7199_3323).
(2) (S)-Methylmalonyl-CoA => (R)-Methylmalonyl-CoA. (R)-Methylmalonyl-CoA <=> (S)-Methylmalonyl-CoA (R02765, EC 5.1.99.1). Catalysed by methylmalonyl-CoA/ethylmalonyl-CoA epimerase: MT7199_1354.
(3) (R)-Methylmalonyl-CoA <=> Succinyl-CoA (R00833, EC 5.4.99.2). Catalysed by methylmalonyl-CoA mutase: MT7199_1525, MT7199_1526.

## Reaction sequence 8
(1) L-Serine => O-Acetyl-L-serine. L-Serine + Acetyl-CoA <=> O-Acetyl-L-serine + CoA (R00586, EC 2.3.1.30). Catalysed by serine O-acetyltransferase: cysE (MT7199_2366).
(2) O-Acetyl-L-serine + Hydrogen sulfide => L-Cysteine. O-Acetyl-L-serine + Hydrogen sulfide <=> L-Cysteine + Acetate (R00897, EC 2.5.1.47). Catalysed by cysteine synthase: MT7199_2365, MT7199_3748.

## Reaction sequence 9
(1) Acetyl-CoA <=> Acetyl phosphate. Acetyl-CoA + Orthophosphate <=> CoA + Acetyl phosphate (R00230, EC 2.3.1.8). Catalysed by phosphate acetyltransferase: pta (MT7199_0415).
(2) Acetyl phosphate <=> Acetate. ATP + Acetate <=> ADP + Acetyl phosphate (R00315, EC 2.7.2.1). Catalysed by acetate kinase: MT7199_0416.

## Reaction sequence 10 (genes listed for only part of it)
(1) CO2 + D-Ribulose 1,5-bisphosphate => 3-Phospho-D-glycerate. Reaction R00024.
(2) 3-Phospho-D-glycerate <=> 3-Phospho-D-glyceroyl phosphate. Reaction R01512 (MT7199_1468), as in step 7 of reaction sequence 2.
(3) 3-Phospho-D-glyceroyl phosphate <=> D-Glyceraldehyde 3-phosphate. Reaction R01061 (MT7199_1467), as in step 6 of reaction sequence 2.
(4) D-Glyceraldehyde 3-phosphate <=> Glycerone phosphate. Reaction R01015 (MT7199_1469), as in step 5 of reaction sequence 2.
(5) D-Glyceraldehyde 3-phosphate + Glycerone phosphate <=> D-Fructose 1,6-bisphosphate. Reaction R01068 (MT7199_0369), as in step 4 of reaction sequence 2.
(6) D-Fructose 1,6-bisphosphate => D-Fructose 6-phosphate. D-Fructose 1,6-bisphosphate + H2O <=> D-Fructose 6-phosphate + Orthophosphate (R00762, EC 3.1.3.11). Catalysed by fructose-1,6-bisphosphatase II: glpX (MT7199_1126).
(7) D-Fructose 6-phosphate + D-Glyceraldehyde 3-phosphate <=> D-Erythrose 4-phosphate + D-Xylulose 5-phosphate. Reaction R01067 (tkt), as in step 8 of reaction sequence 1.
(8) D-Erythrose 4-phosphate + Glycerone phosphate => Sedoheptulose 1,7-bisphosphate. Sedoheptulose 1,7-bisphosphate <=> Glycerone phosphate + D-Erythrose 4-phosphate (R01829, EC 4.1.2.13). Catalysed by fructose-bisphosphate aldolase, class II: MT7199_0369.
(9) From the product of step 7: D-Erythrose 4-phosphate + D-Fructose 6-phosphate <=> Sedoheptulose 7-phosphate + D-Glyceraldehyde 3-phosphate. Reaction R08575 (MT7199_1479), as in step 7 of reaction sequence 1.
(10) From the product of step 8: Sedoheptulose 1,7-bisphosphate => Sedoheptulose 7-phosphate. Reaction R01845.
(11) Sedoheptulose 7-phosphate + D-Glyceraldehyde 3-phosphate <=> D-Ribose 5-phosphate + D-Xylulose 5-phosphate. Reaction R01641 (tkt), as in step 6 of reaction sequence 1.
(12) D-Ribose 5-phosphate <=> D-Ribulose 5-phosphate. Reaction R01056 (MT7199_2498), as in step 5 of reaction sequence 1.
(13) From the product of step 11: D-Xylulose 5-phosphate <=> D-Ribulose 5-phosphate. Reaction R01529 (rpe), as in step 4 of reaction sequence 1.
(14) D-Ribulose 5-phosphate => D-Ribulose 1,5-bisphosphate. Reaction R01523.

## Reaction sequence 11 (genes listed for only part of it)
(1) Acetyl-CoA <=> Pyruvate. 2 Reduced ferredoxin + Acetyl-CoA + CO2 + 2 H+ <=> 2 Oxidized ferredoxin + Pyruvate + CoA (R01196, EC 1.2.7.11). Catalysed by 2-oxoglutarate/2-oxoacid ferredoxin oxidoreductase subunit alpha: MT7199_2488; 2-oxoglutarate/2-oxoacid ferredoxin oxidoreductase subunit beta: MT7199_2487.
(2) Pyruvate => Phosphoenolpyruvate. ATP + Pyruvate + Orthophosphate <=> AMP + Phosphoenolpyruvate + Diphosphate (R00206, EC 2.7.9.1). Catalysed by pyruvate, orthophosphate dikinase: MT7199_1155.
(3) Phosphoenolpyruvate => Oxaloacetate. Reaction R00345.
- Alternative to steps 2-3: Pyruvate => Oxaloacetate. ATP + Pyruvate + HCO3- <=> ADP + Orthophosphate + Oxaloacetate (R00344, EC 6.4.1.1). Catalysed by pyruvate carboxylase: MT7199_3002.
(4) Oxaloacetate <=> (S)-Malate. Reaction R00342 (MT7199_1269), as in step 10 of reaction sequence 3.
(5) (S)-Malate <=> Fumarate. Reaction R01082 (MT7199_1125), as in step 9 of reaction sequence 3.
(6) Fumarate <=> Succinate. Reaction R02164 (MT7199_0253, MT7199_3361, MT7199_0252, MT7199_3362, sdhC, MT7199_3360, MT7199_1588, MT7199_1589, MT7199_1590, MT7199_1591), as in step 8 of reaction sequence 3.
(7) Succinate <=> Succinyl-CoA. Reaction R00405 (sucD, MT7199_0970), as in step 7 of reaction sequence 3.
(8) Succinyl-CoA <=> 2-Oxoglutarate. Reaction R01197 (MT7199_2488, MT7199_2487), as in the alternative to steps 4-5 of reaction sequence 3.
(9) 2-Oxoglutarate <=> Isocitrate. Reaction R00267 (MT7199_0067, MT7199_3386), as in step 3 of reaction sequence 3.
(10) Isocitrate => cis-Aconitate. Reaction R01900 (MT7199_1507), as in step 2 of reaction sequence 3.
(11) cis-Aconitate => Citrate. Reaction R01325 (MT7199_1507), as in step 2 of reaction sequence 3.
(12) Citrate => (3S)-Citryl-CoA. Reaction R01322.
(13) (3S)-Citryl-CoA => Oxaloacetate + Acetyl-CoA. Reaction R00354.

## Further reactions
- Acetyl-CoA => Malonyl-CoA. ATP + Acetyl-CoA + HCO3- <=> ADP + Orthophosphate + Malonyl-CoA (R00742, EC 6.4.1.2). Catalysed by acetyl-CoA carboxylase biotin carboxyl carrier protein: MT7199_3260; acetyl-CoA/propionyl-CoA/long-chain acyl-CoA carboxylase, biotin carboxylase, biotin carboxyl carrier protein: MT7199_3327; acetyl-CoA/propionyl-CoA carboxylase carboxyl transferase subunit: MT7199_2279.
- 3-Hydroxypropionyl-CoA => Propenoyl-CoA. 3-Hydroxypropionyl-CoA <=> Propenoyl-CoA + H2O (R03045, EC 4.2.1.17). Catalysed by 3-hydroxyacyl-CoA dehydrogenase / enoyl-CoA hydratase / 3-hydroxybutyryl-CoA epimerase: fadB (MT7199_0879).
- Crotonoyl-CoA <=> (S)-3-Hydroxybutanoyl-CoA. (S)-3-Hydroxybutanoyl-CoA <=> Crotonoyl-CoA + H2O (R03026, EC 4.2.1.17). Catalysed by 3-hydroxyacyl-CoA dehydrogenase / enoyl-CoA hydratase / 3-hydroxybutyryl-CoA epimerase: fadB.
- (S)-3-Hydroxybutanoyl-CoA <=> Acetoacetyl-CoA. (S)-3-Hydroxybutanoyl-CoA + NAD+ <=> Acetoacetyl-CoA + NADH + H+ (R01975, EC 1.1.1.35). Catalysed by 3-hydroxyacyl-CoA dehydrogenase / enoyl-CoA hydratase / 3-hydroxybutyryl-CoA epimerase: fadB.
- Acetoacetyl-CoA <=> Acetyl-CoA. 2 Acetyl-CoA <=> CoA + Acetoacetyl-CoA (R00238, EC 2.3.1.9). Catalysed by acetyl-CoA C-acetyltransferase: MT7199_0248, MT7199_0878, MT7199_0933, MT7199_1099, MT7199_1355, MT7199_1893, ltp3b (MT7199_3584), MT7199_3608, MT7199_3618.
- (2S)-Ethylmalonyl-CoA <=> (2R)-Ethylmalonyl-CoA (R09979, EC 5.1.99.1). Catalysed by methylmalonyl-CoA/ethylmalonyl-CoA epimerase: MT7199_1354.
- Glycine => L-Serine. 5,10-Methylenetetrahydrofolate + Glycine + H2O <=> Tetrahydrofolate + L-Serine (R00945, EC 2.1.2.1). Catalysed by glycine hydroxymethyltransferase: MT7199_0071, MT7199_1120.
- (S)-Malate <=> Pyruvate. (S)-Malate + NAD+ <=> Pyruvate + CO2 + NADH + H+ (R00214, EC 1.1.1.38). Catalysed by malate dehydrogenase (oxaloacetate-decarboxylating): MT7199_2363.
- Acetate => Acetyl-CoA. ATP + Acetate + CoA <=> AMP + Diphosphate + Acetyl-CoA (R00235, EC 6.2.1.1). Catalysed by acetyl-CoA synthetase: MT7199_3730.
- 10-Formyltetrahydrofolate => 5,10-Methenyltetrahydrofolate. 5,10-Methenyltetrahydrofolate + H2O <=> 10-Formyltetrahydrofolate + H+ (R01655, EC 3.5.4.9). Catalysed by methylenetetrahydrofolate dehydrogenase (NADP+) / methenyltetrahydrofolate cyclohydrolase: folD (MT7199_3404).
- 5,10-Methenyltetrahydrofolate => 5,10-Methylenetetrahydrofolate. 5,10-Methylenetetrahydrofolate + NADP+ <=> 5,10-Methenyltetrahydrofolate + NADPH (R01220, EC 1.5.1.5). Catalysed by methylenetetrahydrofolate dehydrogenase (NADP+) / methenyltetrahydrofolate cyclohydrolase: folD.
- 3-Oxopropanoate => Acetyl-CoA. 3-Oxopropanoate + CoA + NAD+ <=> Acetyl-CoA + CO2 + NADH + H+ (R00705, EC 1.2.1.18, 1.2.1.27). Catalysed by malonate-semialdehyde dehydrogenase (acetylating) / methylmalonate-semialdehyde dehydrogenase: MT7199_0773.
- 3-Oxopropanoate => Acetyl-CoA. 3-Oxopropanoate + CoA + NADP+ <=> Acetyl-CoA + CO2 + NADPH + H+ (R00706, EC 1.2.1.18). Catalysed by malonate-semialdehyde dehydrogenase (acetylating) / methylmalonate-semialdehyde dehydrogenase: MT7199_0773.
- D-Ribose 5-phosphate <=> 5-Phospho-alpha-D-ribose 1-diphosphate. ATP + D-Ribose 5-phosphate <=> AMP + 5-Phospho-alpha-D-ribose 1-diphosphate (R01049, EC 2.7.6.1). Catalysed by ribose-phosphate pyrophosphokinase: MT7199_1041.
- 2-Methylcitrate => (Z)-But-2-ene-1,2,3-tricarboxylate. 2-Methylcitrate <=> (Z)-But-2-ene-1,2,3-tricarboxylate + H2O (R04424, EC 4.2.1.79). Catalysed by 2-methylcitrate dehydratase: prpD (MT7199_1158).
- Pyruvate => Acetyl-CoA. Pyruvate + CoA + NAD+ <=> Acetyl-CoA + CO2 + NADH + H+ (R00209, EC 1.2.1.104). Catalysed by pyruvate dehydrogenase E1 component: MT7199_2273; dihydrolipoyl dehydrogenase: lpdC; pyruvate dehydrogenase E2 component (dihydrolipoyllysine-residue acetyltransferase): MT7199_2245.
- (S)-3-Hydroxybutanoyl-CoA <=> Acetoacetyl-CoA. (S)-3-Hydroxybutanoyl-CoA + NADP+ <=> Acetoacetyl-CoA + NADPH + H+ (R01976, EC 1.1.1.157). Catalysed by 3-hydroxybutyryl-CoA dehydrogenase: MT7199_0477, MT7199_1738.
- 2-Oxoglutarate => Succinyl-CoA. 2-Oxoglutarate + CoA + NAD+ <=> Succinyl-CoA + CO2 + NADH + H+ (R08549, EC 1.2.1.105). Catalysed by dihydrolipoyl dehydrogenase: lpdC; multifunctional 2-oxoglutarate metabolism enzyme: MT7199_1277.
- alpha-D-Glucose 6-phosphate <=> beta-D-Fructose 6-phosphate (R02740, EC 5.3.1.9). Catalysed by glucose-6-phosphate isomerase: MT7199_0965.
- L-Serine => Ammonia + Pyruvate. L-Serine <=> Pyruvate + Ammonia (R00220, EC 4.3.1.17, 4.3.1.19). Catalysed by L-serine dehydratase: MT7199_0070; threonine dehydratase: MT7199_1595.
- Formaldehyde => Formate. S-(Hydroxymethyl)glutathione + NAD+ <=> S-Formylglutathione + NADH + H+ (R06983, EC 1.1.1.284). Catalysed by S-(hydroxymethyl)glutathione dehydrogenase / alcohol dehydrogenase: MT7199_0782.

The pathway described above: Carbon metabolism - Mycobacterium tuberculosis 7199-99
KEGG pathway mtub01200
Class: Pathway map

## Modules complete in this genome
- Serine biosynthesis, glycerate-3P => serine (M00020)
- Cysteine biosynthesis, serine => cysteine (M00021)
- Citrate cycle, first carbon oxidation, oxaloacetate => 2-oxoglutarate (M00010)
- Citrate cycle, second carbon oxidation, 2-oxoglutarate => oxaloacetate (M00011)
- Glyoxylate cycle (M00012)
- Glycolysis, core module involving three-carbon compounds (M00002)
- Pentose phosphate pathway (Pentose phosphate cycle) (M00004)
- PRPP biosynthesis, ribose-5P => PRPP (M00005)
- Pentose phosphate pathway, oxidative phase, glucose-6P => ribulose-5P (M00006)
- Glycolysis (Embden-Meyerhof pathway), glucose => pyruvate (M00001)
- Pentose phosphate pathway, non-oxidative phase, fructose-6P => ribose-5P (M00007)
- Citrate cycle (TCA cycle, Krebs cycle) (M00009)
- Propanoyl-CoA metabolism, propanoyl-CoA => succinyl-CoA (M00741)
- Glycine cleavage system (M00621)
- Phosphate acetyltransferase-acetate kinase pathway, acetyl-CoA => acetate (M00579)
- Pyruvate oxidation, pyruvate => acetyl-CoA (M00307)
- Methylcitrate cycle (M00982)
